Generated by homology with MetaCyc database (JunGeng/Microbiota-D3): sucrose degradation III (sucrose invertase)
Organism: Ruminococcus sp. 5
4 reactions and 5 genes.

- sucrose + H2O => beta-D-fructofuranose + D-Glucose in the system. sucrose beta-fructofuranosidase;sucrose alpha-glucosidase;neutral/alkaline invertase;sucrose invertase (EC 3.2.1.26, 3.2.1.48), encoded by WP_020994063.1.
- ATP + beta-D-fructofuranose => ADP + beta-D-fructofuranose 6-phosphate + H+ in the system. fructokinase;ATP:D-fructose 6-phosphotransferase;manno(fructo)kinase (EC 2.7.1.4), encoded by WP_008703480.1.
- D-glucose-6-phosphate <=> beta-D-fructofuranose 6-phosphate in the system. phosphohexose isomerase;phosphoglucose isomerase;glucose-6-phosphate isomerase;Glucose-6-phosphate isomerase;glucose 6-phosphate isomerase (EC 5.3.1.9), encoded by WP_008705267.1.
- ATP + D-Glucose => ADP + D-glucose-6-phosphate + H+ in the system. glucokinase;alpha-D-glucopyranose 6-kinase;ATP:D-glucose 6-phosphotransferase;hexokinase (EC 2.7.1.1, 2.7.1.2), encoded by WP_008705887.1 or WP_008707079.1.

Genes: WP_008705887.1, WP_008707079.1, WP_008703480.1, WP_020994063.1, WP_008705267.1